1395589.3 (emmamglass/PATHGENN): Glycerolipid metabolism
Organism: Leptospira interrogans serovar Linhai str. 56609
8 reactions and 17 genes.
The model file names no subsystems; reactions are grouped by the subsystem or pathway that their identifiers have in BiGG, VMH, KEGG or MetaCyc, so a group may be only a fragment of its pathway.
Gene identifiers with a prefix, such as pom:MED152_04280, appear to be sequence matches in KEGG and can belong to other species.

1. Phosphatidylglycerol:Membrane-Derived-Oligosaccharide-D-Glucose Glycerophosphotransferase (rxn06850_c), EC 2.7.8.20
   Diglucosyl-diacylglycerol + Phosphatidylglycerol ⇌ Glycerophosphoglycoglycerolipid + 1,2-Diacyl-sn-glycerol  (cytosol)
   Genes: pom:MED152_04280 or rxy:Rxyl_0854 or gpb:HDN1F_24370

2. Diacylglycerol Acylhydrolase (rxn15536_c), EC 3.1.1.3, 3.1.1.79
   H2O + 1,2-Diacyl-sn-glycerol ⇌ Carboxylic acid + H+ + Glyceride  (cytosol)
   Genes: lis:LIL_13096 or acry:AC20117_02015 or fia:NA23_08610 or scu:SCE1572_50720

3. Monoacylglycerol Acylhydrolase (rxn15667_c), EC 3.1.1.23, 3.1.1.79
   Glyceride + H2O ⇌ Carboxylic acid + H+ + Glycerol  (cytosol)
   Genes: mpg:Theba_0858 or dfd:Desfe_0908 or lis:LIL_12806 or lst:LSS_18828

4. ATP:glycerol 3-phosphotransferase (rxn00615_c), EC 2.7.1.30
   Glycerol + ATP ⇌ Glycerol-3-phosphate + ADP + H+  (cytosol)
   Genes: lil:LA_3565 or lil:LA_2119

5. D-Glyceraldehyde:Nad+ Oxidoreductase (rxn32139_c), EC 1.2.1.3
   D-Glyceraldehyde + H2O + NAD → Glycerate + NADH + 2 H+  (cytosol)
   Genes: lic:LIC_12761 or sld:T261_0279

6. Triacylglycerol acylhydrolase (rxn15315_c), EC 3.1.1.3
   Triglyceride + H2O ⇌ 1,2-Diacyl-sn-glycerol + H+ + Fatty acid  (cytosol)
   Genes: lis:LIL_13096 or acry:AC20117_02015 or fia:NA23_08610 or scu:SCE1572_50720

7. propane-1,3-diol:NAD+ 1-oxidoreductase (rxn02235_c), EC 1.1.1.202
   1,3-Propanediol + NAD ⇌ 3-Hydroxypropanal + NADH + H+  (cytosol)
   Genes: bce:BC2176

8. Digalactosyl-diacylglycerol galactohydrolase (rxn15469_c), EC 3.2.1.22
   2,3-Di-O-acyl-1-O-(6-O-alpha-D-galactosyl-beta-D-galactosyl)-D- glycerol + H2O ⇌ MGDG + alpha-D-Galactose  (cytosol)
   Genes: lis:LIL_12491

Genes: lil:LA_3565, lil:LA_2119, pom:MED152_04280, rxy:Rxyl_0854, gpb:HDN1F_24370, lic:LIC_12761, sld:T261_0279, mpg:Theba_0858, dfd:Desfe_0908, lis:LIL_12806, lst:LSS_18828, lis:LIL_13096, acry:AC20117_02015, fia:NA23_08610, scu:SCE1572_50720, bce:BC2176, lis:LIL_12491